# Degradation of flavonoids - Streptomyces sp. TN58
KEGG pathway sttn00946
Organism: Streptomyces sp. TN58 (Prokaryotes > Bacteria > Actinomycetota > Streptomyces)
Projected from a reference pathway through KEGG orthologs, so not all of it need apply to this organism.
Class: Metabolism > Biosynthesis of other secondary metabolites

## Reactions
- Daidzin => Daidzein. Daidzin + H2O <=> Daidzein + beta-D-Glucose (R13051, EC 3.2.1.21). Catalysed by beta-glucosidase: BSL84_05150, BSL84_10670; beta-glucosidase: BSL84_12030, BSL84_32960.
- Genistin => Genistein. Genistin + H2O <=> Genistein + beta-D-Glucose (R13052, EC 3.2.1.21). Catalysed by beta-glucosidase: BSL84_05150, BSL84_10670; beta-glucosidase: BSL84_12030, BSL84_32960.
- Isoquercitrin => Quercetin. Isoquercitrin + H2O <=> Quercetin + beta-D-Glucose (R13065, EC 3.2.1.21). Catalysed by beta-glucosidase: BSL84_05150, BSL84_10670; beta-glucosidase: BSL84_12030, BSL84_32960.
- Naringenin 7-O-beta-D-glucoside => Naringenin. Naringenin 7-O-beta-D-glucoside + H2O <=> Naringenin + beta-D-Glucose (R13081, EC 3.2.1.21). Catalysed by beta-glucosidase: BSL84_05150, BSL84_10670; beta-glucosidase: BSL84_12030, BSL84_32960.
